Cobalamin transport and metabolism - Paenibacillus mucilaginosus K02
KEGG pathway pmw04980
Organism: Paenibacillus mucilaginosus K02 (Prokaryotes > Bacteria > Bacilli > Paenibacillus)
Derived from the reference map by orthology, which does not show that the pathway is active here.
Class: Organismal Systems > Digestive system

[Interactions and regulation (reference wiring, genes placed by orthology)]
* Key: -> activation, -| inhibition, => induced expression, =| repressed expression, --- binding, -+- dissociation, ..> indirect effect, -/- lost interaction, ... state change.
* B2K_32390 [MMAB] -> Cob(II)alamin (binding/association)

[Genes]
* B2K_32390: ATP:cob(I)alamin adenosyltransferase [K00798; EC 2.5.1.17]
* B2K_15990: 5-methyltetrahydrofolate--homocysteine methyltransferase [K00548; EC 2.1.1.13]
